947033.5 (emmamglass/ProbioticsAndWomensHealth): Streptomycin biosynthesis
Organism: Legionella steelei
7 reactions and 8 genes.
The model file names no subsystems; reactions are grouped by the subsystem or pathway that their identifiers have in BiGG, VMH, KEGG or MetaCyc, so a group may be only a fragment of its pathway.
Gene identifiers with a prefix, such as lcd:clem_03070, appear to be sequence matches in KEGG and can belong to other species.

1. ATP:streptomycin 6-phosphotransferase, EC 2.7.1.72
   Streptomycin + ATP ⇌ Streptomycin 6-phosphate + ADP + H+  (cytosol)
   Genes: lcd:clem_03070 or lwa:SAMEA4504053_2282

2. Hexokinase, EC 2.7.1.1, 2.7.1.2
   D-Glucose + ATP ⇌ D-glucose-6-phosphate + ADP + H+  (cytosol)
   Genes: lcj:NCTC11976_00047

3. Dtdp-4-Dehydrorhamnose Reductase, EC 1.1.1.133
   dTDP-4-oxo-L-rhamnose + NADPH + H+ ⇌ dTDP-rhamnose + NADP  (cytosol)
   Genes: ppuu:PputUW4_01375

4. Dttp:Alpha-D-Glucose-1-Phosphate Thymidylyltransferase, EC 2.7.7.24
   Glucose-1-phosphate + TTP ⇌ PPi + dTDPglucose  (cytosol)
   Genes: lsh:CAB17_02245

5. Dtdp-Glucose 4,6-Dehydratase, EC 4.2.1.46
   dTDPglucose → dTDP-4-oxo-6-deoxy-D-glucose + H2O  (cytosol)
   Genes: lfa:LFA_3672

6. Myo-Inositol-1(Or 4)-Monophosphatase, EC 3.1.3.25
   Inositol 3-phosphate + H2O → Phosphate + L-Inositol  (cytosol)
   Genes: lcj:NCTC11976_02048

7. myo-Inositol:NAD+ 2-oxidoreductase, EC 1.1.1.18
   L-Inositol + NAD ⇌ 2-Inosose + NADH + H+  (cytosol)
   Genes: lcj:NCTC11976_00890

Genes: lcd:clem_03070, lwa:SAMEA4504053_2282, lfa:LFA_3672, lcj:NCTC11976_00047, lcj:NCTC11976_00890, ppuu:PputUW4_01375, lsh:CAB17_02245, lcj:NCTC11976_02048